One subsystem of filtered-Reactions.tbl (DriesClose/Validation-PaRMMoSaHN), a genome-scale metabolic model of an organism or community that the file does not name: 10 reactions and 11 genes.

reaction | equation | compartment | EC | gene rule | PMID
hydrogen-carbonate:L-glutamine amido-ligase (ADP-forming, carbamate-phosphorylating) | H2O + 2 ATP + L-Glutamine + H2CO3 -> Phosphate + 2 H+ + 2 ADP + L-Glutamate + Carbamoylphosphate | cytosol | 6.3.5.5, 2.7.2.9 | MAHDIM_07725 and MAHDIM_09030 | -
Acetyl-CoA:L-glutamate N-acetyltransferase | L-Glutamate + Acetyl-CoA -> H+ + CoA + N-Acetyl-L-glutamate | cytosol | 2.3.1.1 | MAHDIM_04740 | -
ATP:N-acetyl-L-glutamate 5-phosphotransferase | ATP + N-Acetyl-L-glutamate <-> ADP + n-acetylglutamyl-phosphate | cytosol | 2.7.2.8 | MAHDIM_04750 | -
N-acetyl-L-glutamate-5-semialdehyde:NADP+ 5-oxidoreductase (phosphrylating) | Phosphate + NADP + 2-Acetamido-5-oxopentanoate <-> H+ + NADPH + n-acetylglutamyl-phosphate | cytosol | 1.2.1.38 | MAHDIM_04735 | -
N2-Acetyl-L-ornithine:L-glutamate N-acetyltransferase | L-Glutamate + N-Acetylornithine -> N-Acetyl-L-glutamate + Ornithine | cytosol | 2.3.1.35 | MAHDIM_04740 | -
Carbamoyl-phosphate:L-ornithine carbamoyltransferase | Carbamoylphosphate + Ornithine -> Phosphate + H+ + Citrulline | cytosol | 2.1.3.3 | MAHDIM_04755 or MAHDIM_09605 or MAHDIM_11700 | -
L-Citrulline:L-aspartate ligase (AMP-forming) | ATP + Citrulline + L-Aspartate -> PPi + 2 H+ + AMP + L-Argininosuccinate | cytosol | 6.3.4.5 | MAHDIM_00955 | -
2-(Nomega-L-arginino)succinate arginine-lyase (fumarate-forming) | L-Argininosuccinate <-> L-Arginine + Fumarate | cytosol | 4.3.2.1 | MAHDIM_00960 | -
N2-Acetyl-L-ornithine:2-oxoglutarate aminotransferase | 2-Oxoglutarate + N-Acetylornithine <-> L-Glutamate + 2-Acetamido-5-oxopentanoate | cytosol | 2.6.1.11, 2.6.1.69 | MAHDIM_04745 | -
rxn07456 | 2 ATP + H2CO3 + NH3 -> Phosphate + 2 H+ + 2 ADP + Carbamoylphosphate | cytosol | 6.3.5.5, 2.7.2.9 | MAHDIM_07725 and MAHDIM_09030 | -

Genes: MAHDIM_04740, MAHDIM_07725, MAHDIM_09030, MAHDIM_00960, MAHDIM_04755, MAHDIM_09605, MAHDIM_11700, MAHDIM_00955, MAHDIM_04745, MAHDIM_04750, MAHDIM_04735

Subsystem: L-arginine biosynthesis II (acetyl cycle)